A KEGG organism pathway
Organism: Synechocystis sp. PCC 7338 (Prokaryotes > Bacteria > Cyanobacteriota > Synechocystis)
Genes are placed on KEGG's reference pathway by orthology. The organism may not use every step.
Only part of this genome's gene assignments is listed here.

Reactions
- Phenylpyruvate <=> L-Phenylalanine. L-Phenylalanine + 2-Oxoglutarate <=> Phenylpyruvate + L-Glutamate (R00694, EC 2.6.1.9). Catalysed by histidinol-phosphate aminotransferase: hisC (HTZ78_10665).
- L-Phenylalanine => 2-Phenylacetamide. L-Phenylalanine + Oxygen <=> 2-Phenylacetamide + CO2 (R00698, EC 1.11.1.21). Catalysed by catalase-peroxidase: katG (HTZ78_08160).

Name of this pathway: Phenylalanine metabolism - Synechocystis sp. PCC 7338
KEGG pathway synh00360
Class: Metabolism > Amino acid metabolism
